Valine, leucine, and isoleucine metabolism in an organism or community that the file does not name
Subsystem of NL_bin_10_pep (JianfengLiu1/Biohydrogen_GEMs_iMeta), a genome-scale metabolic model of an organism or community that the file does not name. It holds 5 reactions and 4 genes.
The model file names no subsystems; reactions are grouped by the subsystem or pathway that their identifiers have in BiGG, VMH, KEGG or MetaCyc, so a group may be only a fragment of its pathway.

1. Acyl CoA dehydrogenase  isobutyryl CoA, EC 1.3.99.2
   2 Isobutyryl-CoA + O2 => 2 2-Methylprop-2-enoyl-CoA + 2 H2O  (cytosol)
   Genes: NL_bin_10_GM000117
   MetaNetX MNXR95362

2. Isoleucine transaminase, EC 2.6.1.42
   2-Oxoglutarate + L-Isoleucine <=> (S)-3-Methyl-2-oxopentanoate + L-Glutamate  (cytosol)
   Genes: NL_bin_10_GM000358 or NL_bin_10_GM000597
   Rhea 24801, 24802; KEGG R02199; MetaNetX MNXR96228

3. Leucine transaminase, EC 2.6.1.42, 2.6.1.6, 2.6.1.67
   2-Oxoglutarate + L-Leucine <=> 4-Methyl-2-oxopentanoate + L-Glutamate  (cytosol)
   Genes: NL_bin_10_GM000358 or NL_bin_10_GM000597
   Rhea 18321, 18322; KEGG R01090; MetaNetX MNXR96229

4. Valine transaminase, EC 2.6.1.42, 2.6.1.6
   2-Oxoglutarate + L-Valine <=> 3-Methyl-2-oxobutanoate + L-Glutamate  (cytosol)
   Genes: NL_bin_10_GM000250 or NL_bin_10_GM000358 or NL_bin_10_GM000597
   Rhea 24813, 24814; KEGG R01214; MetaNetX MNXR96230

5. MB2CFO
   FAD + 2-methylbutanoyl-CoA => Trans-2-Methylbut-2-enoyl-CoA + FADH2 + 4 H+  (cytosol)
   Genes: NL_bin_10_GM000117